Pathway: ABC transporters - Burkholderia sp. MS455
KEGG pathway buv02010
Organism: Burkholderia sp. MS455 (Prokaryotes > Bacteria > Betaproteobacteria > Burkholderia)
Derived from the reference map by orthology, which does not show that the pathway is active here.
Only part of this genome's gene assignments is listed here.
Class: Environmental Information Processing > Membrane transport

## Interactions and regulation (reference wiring, genes placed by orthology)
- Sulfate/Thiosulfate is linked to the complex of cysT + FPJ27_35385 [cysP] (relation type not given).
- Orthophosphate is linked to the complex of pstC + pstS (relation type not given).
- L-Lysine/L-Arginine/L-Ornithine is linked to FPJ27_32455 [hisM] (relation type not given).
- L-Glutamine is linked to the complex of glnQ + glnP + glnH (relation type not given).
- L-Histidine is linked to FPJ27_32455 [hisM] (relation type not given).
- Taurine is linked to tauA (relation type not given).
- L-Glutamate/L-Aspartate is linked to gltK (relation type not given).
- Lipo-oligosaccharide is linked to nodI (relation type not given).
- L-Cystine is linked to FPJ27_21735 [tcyA]/FPJ27_27655 [tcyA] (relation type not given).
- 2-Aminoethylphosphonate is linked to phnS (relation type not given).
- Lipopolysaccharide is linked to the complex of lptB + lptG (relation type not given).
- Maltose/Maltodextrin is linked to ugpC (relation type not given).
- Betaine/Choline/L-Proline is linked to the complex of choW + FPJ27_16580 [proX]/FPJ27_16690 [proX]/FPJ27_17290 [proX] (relation type not given).
- Galactose oligosaccharide/Cyclomaltodextrin/Maltodextrin is linked to ugpC (relation type not given).
- Melibiose/Raffinose/Isomaltotriose is linked to ugpC (relation type not given).
- Mannitol/D-Sorbitol is linked to ugpC (relation type not given).
- Glycine/L-Alanine/L-Glutamine is linked to FPJ27_03370 [natA] (relation type not given).
- Urea is linked to the complex of urtE + urtD + urtC + urtB + urtA (relation type not given).
- Sucrose/Maltose/alpha,alpha-Trehalose is linked to ugpC (relation type not given).
- Oligopeptide is linked to FPJ27_19175 [oppF] (relation type not given).
- Glutathione is linked to the complex of FPJ27_10155 [gsiA] + gsiD + gsiB (relation type not given).
- Cellobiose is linked to ugpC (relation type not given).
- alpha-1,5-L-Arabinobiose/alpha-1,5-L-Arabinotriose/alpha-1,5-L-Arabinotetraose is linked to ugpC (relation type not given).
- Chitobiose is linked to ugpC (relation type not given).
- Phospholipid is linked to FPJ27_04570 [mlaC] (relation type not given).
- Fe(III)hydroxamate is linked to FPJ27_28065 [fhuD] (relation type not given).
- D-Glucose/D-Mannose is linked to ugpC (relation type not given).
- D-Xylose is linked to xylF (relation type not given).
- AI-2/D-Ribose/D-Xylose is linked to the complex of FPJ27_27930 [rbsC] + FPJ27_00780 [rbsB]/FPJ27_27575 [rbsB]/FPJ27_27920 [rbsB] (relation type not given).
- sn-Glycerol 3-phosphate is linked to the complex of ugpE + ugpB (relation type not given).
- myo-Inositol is linked to FPJ27_26930 [inositol transport system permease protein] (relation type not given).

## Genes
- choW (FPJ27_17300): glycine betaine/proline transport system permease protein [K02001]
- FPJ27_16580: choline ABC transporter substrate-binding protein [K02002]
- FPJ27_16690: glycine betaine ABC transporter substrate-binding protein [K02002]
- FPJ27_17290: choline ABC transporter substrate-binding protein [K02002]
- pstC (FPJ27_26055): phosphate transport system permease protein [K02037]
- pstS (FPJ27_26050): phosphate transport system substrate-binding protein [K02040]
- cysT (FPJ27_27895): sulfate/thiosulfate transport system permease protein [K02046]
- FPJ27_35385: sulfate ABC transporter substrate-binding protein [K02048]
- FPJ27_21735: cystine ABC transporter substrate-binding protein [K02424]
- FPJ27_27655: cystine ABC transporter substrate-binding protein [K02424]
- ugpB (FPJ27_21450): sn-glycerol 3-phosphate transport system substrate-binding protein [K05813]
- ugpE (FPJ27_21460): sn-glycerol 3-phosphate transport system permease protein [K05815]
- lptB (FPJ27_34510): lipopolysaccharide export system ATP-binding protein [K06861; EC 7.5.2.5]
- FPJ27_04570: ABC transporter substrate-binding protein [K07323]
- nodI (FPJ27_27860): lipooligosaccharide transport system ATP-binding protein [K09695]
- gltK (FPJ27_22880): glutamate/aspartate transport system permease protein [K10002]
- FPJ27_32455: ABC transporter permease [K10015]
- glnH (FPJ27_09715): glutamine transport system substrate-binding protein [K10036]
- glnP (FPJ27_09720): glutamine transport system permease protein [K10037]
- glnQ (FPJ27_09725): glutamine transport system ATP-binding protein [K10038; EC 7.4.2.1]
- ugpC (FPJ27_24285): multiple sugar transport system ATP-binding protein [K10112; EC 7.5.2.-]
- FPJ27_00780: substrate-binding domain-containing protein [K10439]
- FPJ27_27575: substrate-binding domain-containing protein [K10439]
- FPJ27_27920: sugar ABC transporter substrate-binding protein [K10439]
- FPJ27_27930: ABC transporter permease [K10440]
- xylF (FPJ27_00710): D-xylose transport system substrate-binding protein [K10543]
- FPJ27_19175: ATP-binding cassette domain-containing protein [K10823]
- phnS (FPJ27_18025): 2-aminoethylphosphonate transport system substrate-binding protein [K11081]
- lptG (FPJ27_32815): lipopolysaccharide export system permease protein [K11720]
- FPJ27_03370: neutral amino acid transport system ATP-binding protein [K11957]
- urtA (FPJ27_24030): urea transport system substrate-binding protein [K11959]
- urtB (FPJ27_24025): urea transport system permease protein [K11960]
- urtC (FPJ27_24020): urea transport system permease protein [K11961]
- urtD (FPJ27_24015): urea transport system ATP-binding protein [K11962]
- urtE (FPJ27_24010): urea transport system ATP-binding protein [K11963]
- FPJ27_19915: peptidase domain-containing ABC transporter [K13409]
- gsiB (FPJ27_10160): glutathione transport system substrate-binding protein [K13889]
- gsiD (FPJ27_10170): glutathione transport system permease protein [K13891]
- FPJ27_10155: dipeptide ABC transporter ATP-binding protein [K13892]
- tauA (FPJ27_35065): taurine transport system substrate-binding protein [K15551]
- FPJ27_26930: ABC transporter permease [K17214]
- FPJ27_27890: sulfate ABC transporter substrate-binding protein [K23163]
- FPJ27_28065: iron-siderophore ABC transporter substrate-binding protein [K23227]
